# Cardiolipin Biosynthesis CL(i-12:0/14:0/i-17:0/i-24:0) (SMP0231207)

Organism: Homo sapiens
Category: Metabolite Pathway / Metabolic

## Description
Cardiolipin (CL) is an important component of the inner mitochondrial membrane where it constitutes about 20% of the total lipid composition. It is essential for the optimal function of numerous enzymes that are involved in mitochondrial energy metabolism (Wikipedia). Cardiolipin biosynthesis occurs mainly in the mitochondria, but there also exists an alternative synthesis route for CDP-diacylglycerol that takes place in the endoplasmic reticulum. This second route may supplement this pathway. All membrane-localized enzymes are coloured dark green in the image. First, dihydroxyacetone phosphate (or glycerone phosphate) from glycolysis is used by the cytosolic enzyme glycerol-3-phosphate dehydrogenase [NAD(+)] to synthesize sn-glycerol 3-phosphate. Second, the mitochondrial outer membrane enzyme glycerol-3-phosphate acyltransferase esterifies an acyl-group to the sn-1 position of sn-glycerol 3-phosphate to form 1-acyl-sn-glycerol 3-phosphate (lysophosphatidic acid or LPA). Third, the enzyme 1-acyl-sn-glycerol-3-phosphate acyltransferase converts LPA into phosphatidic acid (PA or 1,2-diacyl-sn-glycerol 3-phosphate) by esterifying an acyl-group to the sn-2 position of the glycerol backbone. PA is then transferred to the inner mitochondrial membrane to continue cardiolipin synthesis. Fourth, magnesium-dependent phosphatidate cytidylyltransferase catalyzes the conversion of PA into CDP-diacylglycerol. Fifth, CDP-diacylglycerol--glycerol-3-phosphate 3-phosphatidyltransferase synthesizes phosphatidylglycerophosphate (PGP). Sixth, phosphatidylglycerophosphatase and protein-tyrosine phosphatase dephosphorylates PGP to form phosphatidylglycerol (PG). Last, cardiolipin synthase catalyzes the synthesis of cardiolipin by transferring a phosphatidyl group from a second CDP-diacylglycerol to PG. It requires a divalent metal cation cofactor.

## References
PMID 16678169, PMID 21173190, PMID 22409430, PMID 18238778, PMID 16460752, PMID 24549054, PMID 7772607, PMID 14702039, PMID 17974005